Phosphatidylcholine Biosynthesis PC(20:2(11Z,14Z)/14:0) (PW151889)

Organism: Bos taurus
Category: Metabolic
Propagated by homology from PW015492

Summary:
Phosphatidylcholines (PC) are a class of phospholipids that incorporate a phosphocholine headgroup into a diacylglycerol backbone. They are the most abundant phospholipid in eukaryotic cell membranes and has both structural and signalling roles. In eukaryotes, there exist two phosphatidylcholine biosynthesis pathways: the Kennedy pathway and the methylation pathway. The Kennedy pathway begins with the direct phosphorylation of free choline into phosphocholine followed by conversion into CDP-choline and subsequently phosphatidylcholine. It is the major synthesis route in animals. The methylation pathway involves the 3 successive methylations of phosphatidylethanolamine to form phosphatidylcholine. The first reaction of the Kennedy pathway involves the cytosol-localized enzyme choline/ethanolamine kinase catalyzing the conversion of choline into phosphocholine. Second, choline-phosphate cytidylyltransferase, localized to the endoplasmic reticulum membrane, catalyzes the conversion of phosphocholine to CDP-choline. Last, choline/ethanolaminephosphotransferase catalyzes phosphatidylcholine biosynthesis from CDP-choline. It requires either magnesium or manganese ions as cofactors. A parallel Kennedy pathway forms phosphatidylethanolamine from ethanolamine - the only difference being a different enzyme, ethanolamine-phosphate cytidylyltransferase, catalyzing the second step. Phosphatidylethanolamine is also synthesized from phosphatidylserine in the mitochondrial membrane by phosphatidylserine decarboxylase. Phosphatidylethanolamine funnels into the methylation pathway in which phosphatidylethanolamine N-methyltransferase (PEMT) then catalyzes three sequential N-methylation steps to convert phosphatidylethanolamine to phosphatidylcholine. PEMT uses S-adenosyl-L-methionine as a methyl donor.

Proteins:
Ethanolamine-phosphate cytidylyltransferase (PCYT2, Q5EA75); Phosphatidylethanolamine N-methyltransferase (PEMT, Q7YRH6); Choline-phosphate cytidylyltransferase; Choline/ethanolamine kinase; Choline/EthanolaminePhosphoTransferase

Genes in the diagram:
CHKA, CHPT1

Metabolites:
Adenosine diphosphate; Adenosine triphosphate; Carbon dioxide; CDP-Choline; CDP-ethanolamine; Choline; Cytidine monophosphate; Cytidine triphosphate; DG(20:2(11Z,14Z)/14:0/0:0); Ethanolamine; Hydrogen Ion; O-Phosphoethanolamine; PC(20:2(11Z,14Z)/14:0); PE(20:2(11Z,14Z)/14:0); PE-NMe(20:2(11Z,14Z)/14:0); PE-NMe2(20:2(11Z,14Z)/14:0); Phosphorylcholine; PS(20:2(11Z,14Z)/14:0); Pyrophosphate; S-Adenosylhomocysteine; S-Adenosylmethionine

Reactions among these elements:
1. Ethanolamine + Adenosine triphosphate => O-Phosphoethanolamine + Adenosine diphosphate + Hydrogen Ion; enzyme: Choline/ethanolamine kinase
2. Cytidine triphosphate + O-Phosphoethanolamine => Pyrophosphate + CDP-ethanolamine; enzyme: Ethanolamine-phosphate cytidylyltransferase (PCYT2)
3. CDP-ethanolamine + DG(20:2(11Z,14Z)/14:0/0:0) => Cytidine monophosphate + PE(20:2(11Z,14Z)/14:0); enzyme: Choline/ethanolaminephosphotransferase
4. S-Adenosylmethionine + PE(20:2(11Z,14Z)/14:0) => S-Adenosylhomocysteine + PE-NMe(20:2(11Z,14Z)/14:0); enzyme: Phosphatidylethanolamine N-methyltransferase
5. PE-NMe(20:2(11Z,14Z)/14:0) + S-Adenosylmethionine => PE-NMe2(20:2(11Z,14Z)/14:0) + S-Adenosylhomocysteine; enzyme: Phosphatidylethanolamine N-methyltransferase
6. S-Adenosylmethionine + PE-NMe2(20:2(11Z,14Z)/14:0) => S-Adenosylhomocysteine + PC(20:2(11Z,14Z)/14:0); enzyme: Phosphatidylethanolamine N-methyltransferase
7. Choline + Adenosine triphosphate => Phosphorylcholine + Adenosine diphosphate; enzyme: Choline/ethanolamine kinase
8. Phosphorylcholine + Cytidine triphosphate + Hydrogen Ion => CDP-Choline + Pyrophosphate; enzyme: Choline-phosphate cytidylyltransferase (PCYT2)
9. CDP-Choline + DG(20:2(11Z,14Z)/14:0/0:0) => Cytidine monophosphate + Hydrogen Ion + PC(20:2(11Z,14Z)/14:0); enzyme: Choline/ethanolaminephosphotransferase
10. Phosphorylcholine => CDP-Choline; enzyme: Choline-phosphate cytidylyltransferase A (PCYT2)
11. PS(20:2(11Z,14Z)/14:0) => PE(20:2(11Z,14Z)/14:0) + Carbon dioxide; enzyme: Phosphatidylserine decarboxylase